Cardiolipin Biosynthesis CL(i-13:0/i-21:0/a-15:0/i-17:0) (SMP0059888, PW060833)

Organism: Homo sapiens
Category: Disease

Summary:
Cardiolipin (CL) is an important component of the inner mitochondrial membrane where it constitutes about 20% of the total lipid composition. It is essential for the optimal function of numerous enzymes that are involved in mitochondrial energy metabolism. (Wikipedia) Cardiolipin biosynthesis occurs mainly in the mitochondria, but there also exists an alternative synthesis route for CDP-diacylglycerol that takes place in the endoplasmic reticulum. This second route may supplement this pathway. All membrane-localized enzymes are coloured dark green in the image. First, dihydroxyacetone phosphate (or glycerone phosphate) from glycolysis is used by the cytosolic enzyme glycerol-3-phosphate dehydrogenase [NAD(+)] to synthesize sn-glycerol 3-phosphate. Second, the mitochondrial outer membrane enzyme glycerol-3-phosphate acyltransferase esterifies an acyl-group to the sn-1 position of sn-glycerol 3-phosphate to form 1-acyl-sn-glycerol 3-phosphate (lysophosphatidic acid or LPA). Third, the enzyme 1-acyl-sn-glycerol-3-phosphate acyltransferase converts LPA into phosphatidic acid (PA or 1,2-diacyl-sn-glycerol 3-phosphate) by esterifying an acyl-group to the sn-2 position of the glycerol backbone. PA is then transferred to the inner mitochondrial membrane to continue cardiolipin synthesis. Fourth, magnesium-dependent phosphatidate cytidylyltransferase catalyzes the conversion of PA into CDP-diacylglycerol. Fifth, CDP-diacylglycerol--glycerol-3-phosphate 3-phosphatidyltransferase synthesizes phosphatidylglycerophosphate (PGP). Sixth, phosphatidylglycerophosphatase and protein-tyrosine phosphatase dephosphorylates PGP to form phosphatidylglycerol (PG). Last, cardiolipin synthase catalyzes the synthesis of cardiolipin by transferring a phosphatidyl group from a second CDP-diacylglycerol to PG. It requires a divalent metal cation cofactor. Newly synthesized cardiolipins undergo remodeling, a process carried out by the enzyme tafazzin. A mutated tafazzin gene disrupts this post-synthetic remodeling and causes Barth syndrome (BTHS), an X-linked human disease (PMID: 16973164). BTHS patients seem to lack acyl specificity and consequently, many potential cardiolipin species can exist (PMID: 16226238).

Reactions and transport:
1. NADH + Dihydroxyacetone phosphate + Hydrogen Ion => NAD + Glycerol 3-phosphate; enzyme: Glycerol-3-phosphate dehydrogenase [NAD(+)], cytoplasmic (GPD1)
2. Isotridecanoyl-CoA + Glycerol 3-phosphate => Coenzyme A + LPA(i-13:0/0:0); enzyme: Glycerol-3-phosphate acyltransferase 1, mitochondrial (GPAM)
3. LPA(i-13:0/0:0) + Isoheneicosanoyl-CoA => Coenzyme A + PA(i-13:0/i-21:0); enzyme: 1-acyl-sn-glycerol-3-phosphate acyltransferase epsilon (AGPAT5)
4. Cytidine triphosphate + PA(i-13:0/i-21:0) => CDP-DG(i-13:0/i-21:0) + Pyrophosphate; enzyme: Phosphatidate cytidylyltransferase 2 (CDS2); EC 2.7.7.41
5. CDP-DG(i-13:0/i-21:0) + Glycerol 3-phosphate => Cytidine monophosphate + PGP(i-13:0/i-21:0); enzyme: CDP-diacylglycerol--glycerol-3-phosphate 3-phosphatidyltransferase, mitochondrial (PGS1); EC 2.7.8.5
6. PGP(i-13:0/i-21:0) + Water => PG(i-13:0/i-21:0) + Phosphate; enzyme: Phosphatidylglycerophosphatase and protein-tyrosine phosphatase 1 (PTPMT1)
7. CDP-DG(a-15:0/i-17:0) + PG(i-13:0/i-21:0) => Cytidine monophosphate + CL(i-13:0/i-21:0/a-15:0/i-17:0); enzyme: Cardiolipin synthase (CRLS1)

Linked pathways:
Glycolysis via Dihydroxyacetone phosphate

Proteins:
Phosphatidate cytidylyltransferase 2 (CDS2, O95674); Cardiolipin synthase (CRLS1, Q9UJA2); CDP-diacylglycerol--glycerol-3-phosphate 3-phosphatidyltransferase, mitochondrial (PGS1, Q32NB8); Glycerol-3-phosphate acyltransferase 1, mitochondrial (GPAM, Q9HCL2); Glycerol-3-phosphate dehydrogenase [NAD(+)], cytoplasmic (GPD1, P21695); Phosphatidylglycerophosphatase and protein-tyrosine phosphatase 1 (PTPMT1, Q8WUK0); 1-acyl-sn-glycerol-3-phosphate acyltransferase epsilon (AGPAT5, Q9NUQ2)

Metabolites:
CDP-DG(a-15:0/i-17:0); CDP-DG(i-13:0/i-21:0); CL(i-13:0/i-21:0/a-15:0/i-17:0); Coenzyme A; Cytidine monophosphate; Cytidine triphosphate; Dihydroxyacetone phosphate; Glycerol 3-phosphate; Hydrogen Ion; Isoheneicosanoyl-CoA; Isotridecanoyl-CoA; LPA(i-13:0/0:0); NAD; NADH; PA(i-13:0/i-21:0); PG(i-13:0/i-21:0); PGP(i-13:0/i-21:0); Phosphate; Pyrophosphate; Water

References:
PMID 16678169, PMID 21173190, PMID 22409430, PMID 18238778, PMID 16460752, PMID 24549054, PMID 7772607, PMID 14702039, PMID 17974005